PWY-8187 in Opitutus sp. GAS368
Subsystem of Opitutus_sp_GAS368 (AuReMe/HoloInteract), a genome-scale metabolic model of Opitutus sp. GAS368. It holds 3 reactions and 2 genes.

1. ornithine carbamoyltransferase (ORNCARBAMTRANSFER-RXN)
   L-ornithine + carbamoyl phosphate ⇌ H+ + L-citrulline + phosphate  (cytosol)
   Genes: BLU29_RS05895

2. pyrroline-5-carboxylate reductase (PYRROLINECARBREDUCT-RXN)
   (S)-1-pyrroline-5-carboxylate + NAD(P)H + 2 H+ → L-proline + NAD(P)+  (cytosol)
   Genes: BLU29_RS12895

3. L-glutamate 5-semialdehyde dehydratase (spontaneous) (SPONTPRO-RXN)
   H+ + H2O + (S)-1-pyrroline-5-carboxylate ⇌ L-glutamate-5-semialdehyde  (cytosol)